EMBL GEMs Bradyrhizobium elkanii USDA 76: Fatty Acid Degradation
Organism: Bradyrhizobium elkanii USDA 76
3 reactions and 7 genes.
The model file names no subsystems; reactions are grouped by the subsystem or pathway that their identifiers have in BiGG, VMH, KEGG or MetaCyc, so a group may be only a fragment of its pathway.

reaction | equation | compartment | EC | gene rule | PMID
ACOAD1: Acyl-CoA dehydrogenase (butanoyl-CoA) | Crotonoyl-CoA + H+ + NADH => Butanoyl-CoA + NAD+ | cytosol | 1.3.99.2 | JEY66_RS31985 [WP_018270407_1] or JEY66_RS27875 [WP_018271024_1] or JEY66_RS26880 [WP_018271162_1] | -
ACOAD2: Acyl-CoA dehydrogenase (hexanoyl-CoA) | H+ + Trans-Hex-2-enoyl-CoA + NADH => Hexanoyl-CoA (n-C6:0CoA) + NAD+ | cytosol | 1.3.1.44 | JEY66_RS31985 [WP_018270407_1] or JEY66_RS27875 [WP_018271024_1] or JEY66_RS10555 [WP_018273403_1] | -
FACOAL140: Fatty acid  CoA ligase  tetradecanoate | ATP + CoA + Tetradecanoate (n-C14:0) => AMP + Diphosphate + Tetradecanoyl-CoA (n-C14:0CoA) | cytosol | - | JEY66_RS38290 [WP_016841542_1] or pimA [WP_016847571_1] or JEY66_RS00970 [WP_038374439_1] | -